One subsystem of ST32124_grampos_2022gapclosed (jeremymchacon/comets_protocols), a genome-scale metabolic model of an organism or community that the file does not name: 4 reactions and 4 genes.
The model file names no subsystems; reactions are grouped by the subsystem or pathway that their identifiers have in BiGG, VMH, KEGG or MetaCyc, so a group may be only a fragment of its pathway.

- 2 Glyoxylate + H+ -> 2-Hydroxy-3-oxopropanoate + CO2 in the cytosol. Glyoxalate carboligase (EC 4.1.1.47), encoded by G_ST2760736480 or ST2760740058.
- ATP + (R)-Glycerate -> 3-Phospho-D-glycerate + ADP + H+ in the cytosol. Glycerate kinase (EC 2.7.1.31), encoded by ST2760736297.
- Glyoxylate + H+ + NADH -> Glycolate + NAD+ in the cytosol. Glycolate dehydrogenase (NAD) (EC 1.1.1.79), encoded by ST2760736073.
- ATP + CoA + Oxalate -> AMP + Oxalyl-CoA + Diphosphate in the cytosol. OXACOAL (EC 6.2.1.8), no gene assigned.

Subsystem: Glyoxylate Metabolism